One subsystem of KBase model GCF_900116045.1, a genome-scale metabolic model of Desulfovibrio piger: 18 reactions and 1 gene.
The model file names no subsystems; reactions are grouped by the subsystem or pathway that their identifiers have in BiGG, VMH, KEGG or MetaCyc, so a group may be only a fragment of its pathway.

- Sedoheptulose7-phosphate => D-Glycero-D-manno-heptose7-phosphate in the cytosol. D-glycero-beta-D-manno-heptose-7-phosphate aldose-ketose-isomerase (EC 5.3.1.28), no gene assigned. KEGG R09768.
- ATP + D-Glycero-D-manno-heptose7-phosphate => ADP + H+ + D-Glycero-D-manno-heptose1-7-bisphosphate in the cytosol. ATP:D-glycero-beta-D-manno-heptose 7-phosphate 1-phosphotransferase (EC 2.7.1.167), no gene assigned. KEGG R05646.
- H2O + D-Glycero-D-manno-heptose1-7-bisphosphate => Phosphate + D-Glycero-D-manno-heptose1-phosphate in the cytosol. D-glycero-beta-D-manno-heptose 1,7-bisphosphate 7-phosphohydrolase (EC 3.1.3.82), no gene assigned. KEGG R05647.
- ATP + D-Glycero-D-manno-heptose1-phosphate => PPi + ADP-D-glycero-D-manno-heptose in the cytosol. ATP:D-glycero-beta-D-manno-heptose 1-phosphate adenylyltransferase (EC 2.7.7.70), no gene assigned. KEGG R05644.
- ADP-D-glycero-D-manno-heptose => ADP-L-glycero-D-manno-heptose in the cytosol. ADP-D-glycero-D-manno-heptose 6-epimerase (EC 5.1.3.20), no gene assigned. KEGG R05176.
- UDP-N-acetylglucosamine + H+ + HMA => UDP-3-O-(beta-hydroxymyristoyl)-N-acetylglucosamine + ACP in the cytosol. (R)-3-Hydroxytetradecanoly-[acyl-carrier-protein]:UDP-N-acetyl-glucosamine 3-O-(3-hydroxytetradecanoyl)transferase (EC 2.3.1.129), no gene assigned. KEGG R04567.
- H2O + UDP-3-O-(beta-hydroxymyristoyl)-N-acetylglucosamine => Acetate + UDP-3-O-(beta-hydroxymyristoyl)-D-glucosamine in the cytosol. UDP-3-O-[(3R)-3-hydroxymyristoyl]-N-acetylglucosamine amidohydrolase (EC 3.5.1.108), no gene assigned. KEGG R04587.
- UDP-3-O-(beta-hydroxymyristoyl)-D-glucosamine + HMA => UDP-2,3-bis(3-hydroxytetradecanoyl)glucosamine + ACP in the cytosol. (3R)-3-hydroxymyristoyl-[acyl-carrier protein]:UDP-3-O-[(3R)-3-hydroxymyristoyl]-alpha-D-glucosamine N-acetyltransferase (EC 2.3.1.191), no gene assigned. KEGG R04550.
- H2O + UDP-2,3-bis(3-hydroxytetradecanoyl)glucosamine => 2 H+ + UMP + Lipid X in the cytosol. UDP-2,3-bis[(3R)-3-hydroxymyristoyl]-alpha-D-glucosamine 2,3-bis[(3R)-3-hydroxymyristoyl]-beta-D-glucosaminyl 1-phosphate phosphohydrolase (EC 3.6.1.54), no gene assigned. KEGG R04549.
- UDP-2,3-bis(3-hydroxytetradecanoyl)glucosamine + Lipid X => UDP + Lipid A disaccharide in the cytosol. UDP-2,3-bis(3-hydroxytetradecanoyl)glucosamine:2,3-bis-(3-hydroxytetradecanoyl)-alpha-D-glucosaminyl-1-phosphate 2,3-bis(3-hydroxytetradecanoyl)-glucosaminyltransferase (EC 2.4.1.182), no gene assigned. KEGG R04606.
- ATP + Lipid A disaccharide => ADP + H+ + Lipid IV(A) in the cytosol. ATP:2,3,2',3'-tetrakis(3-hydroxytetradecanoyl)-D-glucosaminyl-beta-D-1,6-glucosaminyl-alpha-phosphate 4-O'-phosphotransferase (EC 2.7.1.130), no gene assigned. KEGG R04657.
- CMP-KDO + Lipid IV(A) => CMP + H+ + KDO-lipid IV(A) in the cytosol. CMP-3-deoxy-D-manno-oct-2-ulosonate:lipid IVA 3-deoxy-D-manno-oct-2-ulosonate transferase (EC 2.4.99.12), no gene assigned. KEGG R04658.
- CMP-KDO + KDO-lipid IV(A) => CMP + H+ + kdo2-lipid iva in the cytosol. CMP-3-deoxy-D-manno-oct-2-ulosonate:(KDO)-lipid IVA 3-deoxy-D-manno-oct-2-ulosonate transferase (EC 2.4.99.13), no gene assigned. KEGG R06285.
- kdo2-lipid iva + Dodecanoyl-ACP => Lauroyl-KDO2-lipid IV(A) + ACP in the cytosol. Endotoxin Synthesis (lauroyl transferase) (EC 2.3.1.-, 2.3.1.241), no gene assigned. KEGG R05146.
- Lauroyl-KDO2-lipid IV(A) + Myristoyl-ACP => kdo2-lipid a + ACP in the cytosol. Endotoxin Synthesis (myristoyl transferase) (EC 2.3.1.-), no gene assigned. KEGG R05075.
- H2O + Phosphoenolpyruvate + D-Arabinose5-phosphate => Phosphate + 3-Deoxy-D-manno-octulosonate8-phosphate in the cytosol. phosphoenolpyruvate:D-arabinose-5-phosphate C-(1-carboxyvinyl)transferase (phosphate-hydrolysing, 2-carboxy-2-oxoethyl-forming) (EC 2.5.1.55, 4.1.2.16), no gene assigned. KEGG R03254.
- H2O + 3-Deoxy-D-manno-octulosonate8-phosphate => Phosphate + KDO in the cytosol. 3-Deoxy-D-manno-octulosonate-8-phosphate 8-phosphohydrolase (EC 3.1.3.45), no gene assigned. KEGG R03350.
- CTP + KDO => PPi + H+ + CMP-KDO in the cytosol. CTP:3-deoxy-D-manno-octulosonate cytidylyltransferase (EC 2.7.7.38), encoded by DESPIGER_RS07285. KEGG R03351.

Subsystem: Lipopolysaccharide biosynthesis